AGORA2 Escherichia coli 2871950: Sphingolipid metabolism
Organism: Escherichia coli 2871950
12 reactions and 6 genes.

1. N-Acetyl-D-galactosaminyl-(N-acetylneuraminyl)-D-galactosyl-D-glucosylceramide Hydrolase (AGAGGCERH)
   N-Acetyl-D-galactosaminyl-1,4-beta-N-acetylneuraminyl-2,3-alpha-D- galactosyl-1,4-beta-D-glucosylceramide + H2O <=> N-acetylneuraminate + GA2  (cytosol)
   Genes: WP_000871505.1

2. (N-Acetylneuraminyl)-D-galactosyl-D-glucosylceramide hydrolase (DGALGCH)
   beta-D-Galactosyl-1,4-beta-D-glucosylceramide + N-acetylneuraminate <=> alpha-N-acetylneuraminosyl-(2->3)-beta-D-galactosyl-(1->4)-beta-D-glucosylceramide(1-) + H2O  (cytosol)
   Genes: WP_000871505.1

3. beta-D-Galactosyl-1,4-beta-D-glucosylceramide galactohydrolase (BGBGCGH)
   beta-D-Galactosyl-1,4-beta-D-glucosylceramide + H2O <=> D-Galactose + D-glucosyl-N-acylsphingosine  (cytosol)
   Genes: EC2871950_RS01820

4. beta-D-Galactosyl-1,4-beta-D-glucosylceramide galactohydrolase (BGSLGCGH)
   beta-D-Galactosyl-1,4-beta-D-glucosylceramide + H2O <=> beta D-Galactose + D-glucosyl-N-acylsphingosine  (cytosol)
   Genes: EC2871950_RS01820

5. Phosphatidate Phosphatase (HMR_0767), EC 3.1.3.4
   ceramide 1-phosphate(2-) + H2O => N-acylsphingosine + phosphate  (cytosol)
   Genes: WP_001299673.1

6. Sphingomyelin Synthase (Homo Sapiens) (SMS)
   N-acylsphingosine + Phosphatidylcholine => diglyceride + sphingomyelin betaine  (cytosol)
   Genes: WP_000461657.1
   MetaNetX MNXR104453

7. Phosphatidate Phosphatase (HMR_0775), EC 3.1.3.4
   H2O + sphingosine 1-phosphate(1-) => phosphate + sphingosine(1+)  (cytosol)
   Genes: WP_001299673.1

8. Sialidase, Cytosol (Neu2) (NEU21)
   N-acetylneuraminosyl-D-galactosyl-N-acetyl-D-galactosaminyl-(N-acetylneuraminosyl)-D-galactosyl-D-glucosylceramide dianion + H2O => N-acetylneuraminate + ganglioside GM1  (cytosol)
   Genes: WP_000871505.1

9. Serine C-Palmitoyltransferase (SERPT), EC 2.3.1.50
   H+ + Palmitoyl-CoA (n-C16:0CoA) + L-serine => (2S)-1-hydroxy-3-oxooctadecan-2-aminium + CO2 + CoA  (cytosol)
   Genes: WP_001706689.1
   KEGG R01281; MetaNetX MNXR104347

10. 3-Sn-Phosphatidate Phosphohydrolase Sphingolipid Metabolism (r0787), EC 3.1.3.4
   H2O + (2S,3R)-2-azaniumyl-3-hydroxyoctadecyl phosphate => phosphate + sphinganine(1+)  (cytosol)
   Genes: WP_001299673.1

11. S-Adenosyl-L-Methionine:Methylethanolamine Phosphate N-Methyltransferase (r0788), EC 2.1.1.103
   N-methylethanolaminium phosphate(1-) + S-Adenosyl-L-methionine <=> Phosphodimethylethanolamine + S-Adenosyl-L-homocysteine + 2 H+  (cytosol)
   Genes: WP_000139041.1
   KEGG R06868; MetaNetX MNXR105385

12. S-Adenosyl-L-Methionine:Phosphodimethylethanolamine N-Methyltransferase (r0789), EC 2.1.1.103
   Phosphodimethylethanolamine + S-Adenosyl-L-methionine <=> S-Adenosyl-L-homocysteine + choline phosphate(1-)  (cytosol)
   Genes: WP_000139041.1
   KEGG R06869; MetaNetX MNXR105386

Genes: WP_000871505.1, EC2871950_RS01820, WP_001299673.1, WP_001706689.1, WP_000461657.1, WP_000139041.1